One subsystem of m9-EX_glc__D_e10.0-EX_o2_e0.0Context_Model (extrevaro/e-merlin), a genome-scale metabolic model of Escherichia coli str. K-12 substr. MG1655: 10 reactions and 9 genes.
The model file names no subsystems; reactions are grouped by the subsystem or pathway that their identifiers have in BiGG, VMH, KEGG or MetaCyc, so a group may be only a fragment of its pathway.

reaction | equation | compartment | EC | gene rule | PMID
Phosphoribosylpyrophosphate synthetase | ATP C10H12N5O13P3 + Alpha-D-Ribose 5-phosphate <-> AMP C10H12N5O7P + H+ + 5-Phospho-alpha-D-ribose 1-diphosphate | cytosol | 2.7.6.1 | prs [b1207] | -
ATP phosphoribosyltransferase | ATP C10H12N5O13P3 + 5-Phospho-alpha-D-ribose 1-diphosphate -> Diphosphate + 1-(5-Phosphoribosyl)-ATP | cytosol | 2.4.2.17 | hisG [b2019] | -
Phosphoribosyl-ATP pyrophosphatase | H2O + 1-(5-Phosphoribosyl)-ATP -> H+ + Diphosphate + 1-(5-Phosphoribosyl)-AMP | cytosol | 3.6.1.31 | hisI [b2026] | -
Phosphoribosyl-AMP cyclohydrolase | H2O + 1-(5-Phosphoribosyl)-AMP -> 1-(5-Phosphoribosyl)-5-[(5-phosphoribosylamino)methylideneamino]imidazole-4-carboxamide | cytosol | 3.5.4.19 | hisI [b2026] | -
1-(5-phosphoribosyl)-5-[(5-phosphoribosylamino)methylideneamino)imidazole-4-carboxamide isomerase | 1-(5-Phosphoribosyl)-5-[(5-phosphoribosylamino)methylideneamino]imidazole-4-carboxamide <-> 5-[(5-phospho-1-deoxyribulos-1-ylamino)methylideneamino]-1-(5-phosphoribosyl)imidazole-4-carboxamide | cytosol | 5.3.1.16 | hisA [b2024] | -
Imidazole-glycerol-3-phosphate synthase | L-Glutamine + 5-[(5-phospho-1-deoxyribulos-1-ylamino)methylideneamino]-1-(5-phosphoribosyl)imidazole-4-carboxamide -> 5-Amino-1-(5-Phospho-D-ribosyl)imidazole-4-carboxamide + D-erythro-1-(Imidazol-4-yl)glycerol 3-phosphate + L-Glutamate + H+ | cytosol | 2.4.2.-, 4.1.3.-, 4.3.2. | hisH [b2023] and hisF [b2025] | -
Imidazoleglycerol-phosphate dehydratase | D-erythro-1-(Imidazol-4-yl)glycerol 3-phosphate -> H2O + 3-(Imidazol-4-yl)-2-oxopropyl phosphate | cytosol | 4.2.1.19 | hisB [b2022] | -
Histidinol-phosphate transaminase | L-Glutamate + 3-(Imidazol-4-yl)-2-oxopropyl phosphate -> 2-Oxoglutarate + L-Histidinol phosphate | cytosol | 2.6.1.9 | hisC [b2021] | -
Histidinol-phosphatase | H2O + L-Histidinol phosphate -> L-Histidinol + Phosphate | cytosol | 3.1.3.15 | hisB [b2022] | -
Histidinol dehydrogenase | H2O + L-Histidinol + 2 NAD+ -> 3 H+ + L-Histidine + 2 NADH | cytosol | 1.1.1.23 | hisD [b2020] | -

Subsystem: Histidine metabolism